bin33.mdl (vicru93/Community-scale-metabolic-modelling-in-AD): Murein Recycling
Organism: an organism or community that the file does not name
6 reactions and 12 genes.
The model file names no subsystems; reactions are grouped by the subsystem or pathway that their identifiers have in BiGG, VMH, KEGG or MetaCyc, so a group may be only a fragment of its pathway.

1. murein D,D-endopeptidase (murein4px4p) (periplasm)
   H2O + two disacharide linked murein units, tetrapeptide corsslinked tetrapeptide (A2pm->D-ala) (middle of chain) <-> two linked disacharide tetrapeptide murein units (uncrosslinked, middle of chain)  (cytosol)
   Genes: bin33.fa_assembly.RAST.CDS.375 and bin33.fa_assembly.RAST.CDS.841 and bin33.fa_assembly.RAST.CDS.841_mRNA and bin33.fa_assembly.RAST.CDS.21_mRNA and bin33.fa_assembly.RAST.CDS.21 and bin33.fa_assembly.RAST.CDS.375_mRNA
   MetaNetX MNXR101434

2. N-Acetyl-D-glucosamine(anhydrous)N-Acetylmuramyl-tripeptide amidase
   H2O + N-Acetyl-D-glucosamine(anhydrous)N-Acetylmuramyl-tripeptide <-> L-alanine-D-glutamate-meso-2,6-diaminoheptanedioate + N-Acetyl-D-glucosamine(anhydrous)N-Acetylmuramic acid  (cytosol)
   Genes: bin33.fa_assembly.RAST.CDS.1057 and bin33.fa_assembly.RAST.CDS.286_mRNA and bin33.fa_assembly.RAST.CDS.1057_mRNA and bin33.fa_assembly.RAST.CDS.639 and bin33.fa_assembly.RAST.CDS.639_mRNA and bin33.fa_assembly.RAST.CDS.286
   MetaNetX MNXR95543

3. anhydrous-N-Acetylmuramyl-tripeptide amidase
   H2O + 1,6-anhydrous-N-Acetylmuramyl-tripeptide <-> L-alanine-D-glutamate-meso-2,6-diaminoheptanedioate + 1,6-anhydrous-N-Acetylmuramate  (cytosol)
   Genes: bin33.fa_assembly.RAST.CDS.1057 and bin33.fa_assembly.RAST.CDS.286_mRNA and bin33.fa_assembly.RAST.CDS.1057_mRNA and bin33.fa_assembly.RAST.CDS.639 and bin33.fa_assembly.RAST.CDS.639_mRNA and bin33.fa_assembly.RAST.CDS.286
   MetaNetX MNXR95792

4. anhydrous-N-Acetylmuramyl-tetrapeptide amidase
   H2O + 1,6-anhydrous-N-Acetylmuramyl-tetrapeptide <-> L-alanine-D-glutamate-meso-2,6-diaminoheptanedioate-D-alanine + 1,6-anhydrous-N-Acetylmuramate  (cytosol)
   Genes: bin33.fa_assembly.RAST.CDS.1057 and bin33.fa_assembly.RAST.CDS.286_mRNA and bin33.fa_assembly.RAST.CDS.1057_mRNA and bin33.fa_assembly.RAST.CDS.639 and bin33.fa_assembly.RAST.CDS.639_mRNA and bin33.fa_assembly.RAST.CDS.286
   MetaNetX MNXR95793

5. N-Acetyl-D-glucosamine(anhydrous)N-Acetylmuramyl-tetrapeptide amidase
   H2O + N-Acetyl-D-glucosamine(anhydrous)N-Acetylmuramyl-tetrapeptide <-> L-alanine-D-glutamate-meso-2,6-diaminoheptanedioate-D-alanine + N-Acetyl-D-glucosamine(anhydrous)N-Acetylmuramic acid  (cytosol)
   Genes: bin33.fa_assembly.RAST.CDS.1057 and bin33.fa_assembly.RAST.CDS.286_mRNA and bin33.fa_assembly.RAST.CDS.1057_mRNA and bin33.fa_assembly.RAST.CDS.639 and bin33.fa_assembly.RAST.CDS.639_mRNA and bin33.fa_assembly.RAST.CDS.286
   MetaNetX MNXR95546

6. murein D,D-endopeptidase (murein4px4px4p) (periplasm)
   H2O + three disacharide linked murein units (tetrapeptide crosslinked tetrapeptide (A2pm->D-ala) & tetrapeptide corsslinked tetrapeptide (A2pm->D-ala)) (middle of chain) <-> three disacharide linked murein units (tetrapeptide crosslinked tetrapeptide (A2pm->D-ala), one uncrosslinked tetrapaptide) (middle of chain)  (cytosol)
   Genes: bin33.fa_assembly.RAST.CDS.375 and bin33.fa_assembly.RAST.CDS.841 and bin33.fa_assembly.RAST.CDS.841_mRNA and bin33.fa_assembly.RAST.CDS.21_mRNA and bin33.fa_assembly.RAST.CDS.21 and bin33.fa_assembly.RAST.CDS.375_mRNA
   MetaNetX MNXR101437